MGYG000313469.gff (ParkinsonLab/ChickenGIT_modeling): L-phenylalanine degradation II (anaerobic)
Organism: an organism or community that the file does not name
3 reactions and 2 genes.

1. L-Tryptophan:2-oxoglutarate aminotransferase, EC 2.6.1.1, 2.6.1.57, 2.6.1.27
   2-Oxoglutarate + L-Tryptophan ⇌ L-Glutamate + Indolepyruvate  (cytosol)
   Genes: MGYG000313469_20_2025_868 or MGYG000313469_32_17704_18888

2. L-Phenylalanine:2-oxoglutarate aminotransferase, EC 2.6.1.1, 2.6.1.57, 2.6.1.27
   2-Oxoglutarate + L-Phenylalanine ⇌ L-Glutamate + Phenylpyruvate  (cytosol)
   Genes: MGYG000313469_20_2025_868 or MGYG000313469_32_17704_18888

3. 5-Hydroxy-L-tryptophan:2-oxoglutarate aminotransferase, EC 2.6.1.1, 2.6.1.57, 2.6.1.27
   2-Oxoglutarate + 5-Hydroxy-L-tryptophan ⇌ L-Glutamate + 5-Hydroxyindolepyruvate  (cytosol)
   Genes: MGYG000313469_20_2025_868 or MGYG000313469_32_17704_18888

Genes: MGYG000313469_20_2025_868, MGYG000313469_32_17704_18888